AA6 (Toepfer-Lab/C7-maize-syncom): genome-scale metabolic model of an organism or community that the file does not name
File AA6.xml in the GitHub repository Toepfer-Lab/C7-maize-syncom.

The model has 2602 reactions, 1691 metabolites and 1316 genes. Metabolites by compartment: cytosol 1074, periplasm 334, extracellular space 283.
The model file names no subsystems; reactions are grouped by the subsystem or pathway that their identifiers have in BiGG, VMH, KEGG or MetaCyc, so a group may be only a fragment of its pathway.

Subsystems (reactions, genes):
- Exchange and demand reactions: 287, 0
- Transport, Inner Membrane: 272, 207
- Glycerophospholipid metabolism: 131, 24
- Alternate Carbon Metabolism: 124, 126
- Transport: 115, 143
- Fatty Acid Metabolism: 112, 7
- Cofactor and Prosthetic Group Biosynthesis: 109, 116
- Transport, Outer Membrane Porin: 108, 5
- Nucleotide Salvage Pathway: 99, 86
- Transport, Outer Membrane: 94, 20
- PHAs Metabolism: 60, 3
- Inorganic Ion Transport and Metabolism: 55, 63
- Membrane Lipid Metabolism: 47, 17
- Cell Envelope Biosynthesis: 45, 43
- Arginine and proline metabolism: 41, 46
- Transport, extracellular: 35, 26
- Murein Recycling: 35, 33
- Oxidative Phosphorylation: 33, 61
- Transport, ABC system: 28, 36
- Nucleotide Metabolism: 28, 5
- Purine and Pyrimidine Biosynthesis: 27, 31
- Valine, leucine, and isoleucine metabolism: 25, 29
- Reactions with no subsystem: 24, 18
- Methionine Metabolism: 22, 17
- Tyrosine, Tryptophan, and Phenylalanine Metabolism: 22, 31
- Glycolysis / Gluconeogenesis: 21, 25
- Alternate Carbon and Nitrogen source, Dipeptide Metabolism: 19, 3
- Transport, solvent extrusion: 17, 12
- Threonine and Lysine Metabolism: 17, 27
- Histidine metabolism: 17, 21
- Pyruvate metabolism: 16, 18
- Citric Acid Cycle: 16, 22
- Cysteine Metabolism: 15, 18
- Lysine metabolism: 14, 14
- Butanoate metabolism: 14, 15
- Nitrogen metabolism: 14, 14
- Folate Metabolism: 13, 18
- Amino Acid Metabolism: 12, 3
- Pentose phosphate pathway: 12, 12
- Murein Biosynthesis: 12, 13
- Glycine and Serine Metabolism: 11, 19
- ATP-driven transport: 11, 19
- Xenobiotic tolerance: 11, 8
- Lipopolysaccharide Biosynthesis / Recycling: 11, 9
- Alternate Carbon and Nitrogen source, D Amino acids Metabolism: 10, 4
- Alanine and Aspartate Metabolism: 9, 24
- Methylglyoxal Metabolism: 8, 13
- Glutamate metabolism: 8, 11
- Anaplerotic Reactions: 8, 8
- 4 hydroxyphenylacetate catabolism: 7, 7
- Alternate Carbon and Nitrogen source, Amines and Polyamines Metabolism: 7, 6
- Glyoxylate and dicarboxylate metabolism: 7, 15
- Valine, leucine and isoleucine degradation: 7, 14
- Starch and sucrose metabolism: 7, 4
- Tyrosine metabolism: 6, 9
- Aromatic Compounds Degradation, B Ketoadipate pathway: 6, 5
- Carbohydrates and related molecules: 6, 4
- Phenylalanine, tyrosine and tryptophan biosynthesis: 6, 5
- Pyrimidine metabolism: 6, 4
- Iron uptake and metabolism: 6, 7
- Metabolite Repair: 6, 1
- Central Metabolism: 5, 6
- Glyoxylate Metabolism: 5, 6
- Alternate Carbon, Ascorbate and Aldarate Metabolism: 5, 4
- Other Amino Acid Metabolism: 5, 4
- Carbohydrate Metabolism: 5, 4
- Glycine, serine and threonine metabolism: 5, 6
- Fatty Acid Degradation: 5, 4
- Propanoate metabolism: 5, 4
- Vitamins and Cofactor Biosynthesis: 5, 3
- Purine metabolism: 5, 5
- Tryptophan metabolism: 5, 9
- Sulfur metabolism: 5, 4
- Alternate Carbon and Nitrogen source, Nucleotide Metabolism: 5, 3
- Heavy Metal Tolerance: 5, 4
- Lipid Metabolism: 4, 2
- Aromatic Acid Breakdown: 4, 4
- Fructose and mannose metabolism: 4, 4
- Redox Metabolism: 4, 3
- Nucleotides: 4, 4
- Pyrimidine catabolism: 4, 2
- Aromatic Compounds Degradation, Gallic acid Metabolism: 4, 3
- Glycolysis: 3, 5
- Riboflavin metabolism: 3, 2
- Nucleotides and nucleic acids: 3, 2
- Purine metabolism (De novo): 3, 4
- Glycerolipid metabolism: 3, 9
- Nicotinate and nicotinamide metabolism: 3, 2
- Cell Envelope Biosynthesis, Cellulose Metabolism: 3, 4
- Fatty acid activation: 3, 1
- Glutathione metabolism: 3, 6
- Amino acids and related molecules: 3, 4
- Terpenoid backbone biosynthesis: 3, 2
- Inorganic polyphosphates metabolism: 3, 2
- Fatty acid synthesis: 3, 1
- Cofactor and Prosthetic Group Metabolism: 3, 5
- Benzoate degradation: 2, 2
- Energy Production and Conversion: 2, 1
- Pentose and glucuronate interconversions: 2, 1
- Lipids: 2, 3
- Vitamins & Cofactor Biosynthesis: 2, 2
- Purine synthesis: 2, 1
- Selenoamino acid metabolism: 2, 1
- Phosphonate and phosphinate metabolism: 2, 1
- TCA cycle: 2, 2
- Stickland Reaction: 2, 2
- beta-Alanine metabolism: 2, 3
- Alanine, aspartate and glutamate metabolism: 2, 2
- Aromatic Compound degradation: 2, 0
- ROS Detoxification: 2, 4
- Aromatic Compounds Degradation, Toluene Pathway: 2, 0
- Fatty acid biosynthesis: 2, 1
- Folate biosynthesis: 2, 2
- NAD Metabolism: 2, 2
- PEP-dependent transporter: 2, 2
- Lysine degradation: 2, 1
- Channel-type facilitator: 2, 7
- Biomass and maintenance functions: 2, 2
- Phosphonate and phosphate metabolism: 2, 0
- Phenylalanine metabolism: 2, 5
- Vitamin B6 metabolism: 2, 1
- Aminosugar metabolism: 2, 1
- Urea cycle and metabolism of amino groups: 1, 2
- Amino acid metabolism: Valine, Leucine and Isoleucine biosynthesis: 1, 3
- Alternate Carbon, Butanediol Metabolism: 1, 2
- Coenzymes and prosthetic groups: 1, 1
- Ubiquinone Biosynthesis: 1, 1
- Cofactor and Prosthetic Group Biosynthesis, Pantothenate and CoA Biosynthesis: 1, 1
- Cellulose Metabolism: 1, 1
- Carbon metabolism: 1, 0
- Alternate Carbon and Nitrogen source, Ectoine Metabolism: 1, 1
- Methane metabolism: 1, 7
- Photosynthesis: 1, 1
- Vitamin B12 and protoheme metabolism: 1, 1
- Membrane Metabolism: 1, 0
- Putative Transporters: 1, 1
- Amino acid metabolism: Alanine, Aspartate and Glutamate metabolism: 1, 1
- Calvin cycle/Pentose phosphate pathway: 1, 0
- Sulfite metabolism: 1, 1
- Energy Metabolism: 1, 1
- Citrate cycle (TCA cycle): 1, 1
- Fatty acid elongation: 1, 1
- Secondary transporters: 1, 1
- Alternate Carbon: 1, 1
- Cofactor and Prosthetic Group Biosynthesis, Terpenoid backbone biosynthesis: 1, 1
- Cysteine and methionine metabolism: 1, 1
- Inositol phosphate metabolism: 1, 1
- Inositol Metabolism: 1, 3
- Other: 1, 0
- NO3 transport: 1, 3
- Membrane bioenergetics: 1, 1
- D-Arginine and D-ornithine metabolism: 1, 1
- ORN transport: 1, 1
- aminophosphonate metabolism: 1, 1
- Porphyrin and chlorophyll metabolism: 1, 1
- Gluconeogenesis: 1, 1
- Glyoxylate Biosynthesis: 1, 0
- Aromatic Compounds Degradation, Homogentisate pathway: 1, 2
- Translation: 1, 2
- Oxidoreduction of electron transfer metabolites: 1, 1
- UREA CYCLE: 1, 8

Biomass reaction Biomass reaction: 0.000223 10-Formyltetrahydrofolate [cytosol] + 0.513689 L-Alanine [cytosol] + 0.000223 S-Adenosyl-L-methionine [cytosol] + 0.295792 L-Arginine [cytosol] + 0.241055 L-Asparagine [cytosol] + 0.241055 L-Aspartate [cytosol] + 54.1248 ATP [cytosol] + 0.005205 Calcium [cytosol] + 0.005205 Chloride [cytosol] + 0.000576 Coenzyme A [cytosol] + 0.0001 Co2+ [cytosol] + 0.133508 CTP [cytosol] + 0.000709 Copper [cytosol] + 0.09158 L-Cysteine [cytosol] + 0.026166 DATP [cytosol] + 0.027017 DCTP [cytosol] + 0.027017 DGTP [cytosol] + 0.026166 DTTP [cytosol] + 0.000223 Flavin adenine dinucleotide oxidized [cytosol] + 0.006715 Fe2+ [cytosol] + 0.007808 Iron (Fe3+) [cytosol] + 0.26316 L-Glutamine [cytosol] + 0.26316 L-Glutamate [cytosol] + 0.612638 Glycine [cytosol] + 0.215096 GTP [cytosol] + 48.6015 H2O [cytosol] + 0.094738 L-Histidine [cytosol] + 0.290529 L-Isoleucine [cytosol] + 0.195193 Potassium [cytosol] + 0.019456 KDO(2)-lipid IV(A) [periplasm] + 0.450531 L-Leucine [cytosol] + 0.343161 L-Lysine [cytosol] + 0.153686 L-Methionine [cytosol] + 0.008675 Magnesium [cytosol] + 0.000223 5,10-Methylenetetrahydrofolate [cytosol] + 0.000691 Manganese [cytosol] + 0.0001 Menaquinol 8 [cytosol] + 0.013894 Two disacharide linked murein units, pentapeptide crosslinked tetrapeptide (A2pm->D-ala) (middle of chain) [periplasm] + 0.001831 Nicotinamide adenine dinucleotide [cytosol] + 0.000447 Nicotinamide adenine dinucleotide phosphate [cytosol] + 0.017868 Phosphatidylethanolamine (dihexadecanoyl, n-C16:0) [cytosol] + 0.045946 Phosphatidylethanolamine (dihexadecanoyl, n-C16:0) [periplasm] + 0.054154 Phosphatidylethanolamine (dihexadec-9enoyl, n-C16:1) [cytosol] + 0.02106 Phosphatidylethanolamine (dihexadec-9enoyl, n-C16:1) [periplasm] + 0.185265 L-Phenylalanine [cytosol] + 0.000223 Protoheme [cytosol] + 0.221055 L-Proline [cytosol] + 0.000223 Pyridoxal 5'-phosphate [cytosol] + 0.000223 Riboflavin C17H20N4O6 [cytosol] + 0.215792 L-Serine [cytosol] + 0.000223 Siroheme [cytosol] + 0.004338 Sulfate [cytosol] + 0.000223 5,6,7,8-Tetrahydrofolate [cytosol] + 0.000223 Thiamine diphosphate [cytosol] + 0.253687 L-Threonine [cytosol] + 0.056843 L-Tryptophan [cytosol] + 0.137896 L-Tyrosine [cytosol] + 0.144104 UTP [cytosol] + 0.423162 L-Valine [cytosol] + 0.000341 Zinc [cytosol] => 53.95 ADP [cytosol] + 53.95 H+ [cytosol] + 53.9457 Phosphate [cytosol] + 0.773903 Diphosphate [cytosol]